Nitrotoluene degradation - Escherichia coli O9 HS (commensal)
KEGG pathway ecx00633
Organism: Escherichia coli O9 HS (commensal) (Prokaryotes > Bacteria > Enterobacteria > Escherichia)
Derived from the reference map by orthology, which does not show that the pathway is active here.
Class: Metabolism > Xenobiotics biodegradation and metabolism

Reactions
- Trinitrotoluene => 4-Hydroxylamino-2,6-dinitrotoluene. Trinitrotoluene + 2 NADPH + 2 H+ <=> 4-Hydroxylamino-2,6-dinitrotoluene + 2 NADP+ + H2O (R08014, EC 1.-.-.-). Catalysed by nitroreductase: nfsA (EcHS_A0954); nitroreductase / dihydropteridine reductase: nfnB (EcHS_A0625); N-ethylmaleimide reductase: nemA (EcHS_A1727).
- 2,4-Diamino-6-nitrotoluene <=> 2,4-Diamino-6-hydroxylaminotoluene (R08034, EC 1.12.99.6). Catalysed by hydrogenase large subunit: hyaB (EcHS_A1081), hybC (EcHS_A3174); hydrogenase small subunit: hyaA (EcHS_A1080), hyb0 (EcHS_A3177).
- Trinitrotoluene => 4-Hydroxylamino-2,6-dinitrotoluene. Trinitrotoluene + 2 NADH + 2 H+ <=> 4-Hydroxylamino-2,6-dinitrotoluene + 2 NAD+ + H2O (R08017, EC 1.-.-.-). Catalysed by nitroreductase: nfsA; nitroreductase / dihydropteridine reductase: nfnB; N-ethylmaleimide reductase: nemA.
- Trinitrotoluene => 2-Hydroxylamino-4,6-dinitrotoluene. Trinitrotoluene + 2 NADH + 2 H+ <=> 2-Hydroxylamino-4,6-dinitrotoluene + 2 NAD+ + H2O (R08042, EC 1.-.-.-). Catalysed by nitroreductase: nfsA; nitroreductase / dihydropteridine reductase: nfnB; N-ethylmaleimide reductase: nemA.
